Methionine and cysteine metabolism in Lactobacillus iners DSM 13335
Subsystem of AGORA 1.03 Lactobacillus iners DSM 13335, a genome-scale metabolic model of Lactobacillus iners DSM 13335. It holds 9 reactions and 7 genes.

1. Adenosylhomocysteinase (AHC)
   S-Adenosyl-L-homocysteine + H2O ⇌ Adenosine + L-homocysteine  (cytosol)
   Genes: g.2008.peg.745

2. Cystathionine Beta-Synthase (CYSTS), EC 4.2.1.22
   L-homocysteine + L-serine → L-cystathionine + H2O  (cytosol)

3. Cystathionine G-Lyase (CYSTGL), EC 4.4.1.1
   L-cystathionine + H2O → 2-Oxobutanoate + L-cysteine + Ammonium  (cytosol)

4. S-adenosylhomocysteine nucleosidase reversible (AHCYSNS_r), EC 3.2.2.9
   S-Adenosyl-L-homocysteine + H2O ⇌ Adenine + S-Ribosyl-L-homocysteine  (cytosol)
   Genes: g.2008.peg.545 and g.2008.peg.545

5. ribosylhomocysteinase (RHC)
   H2O + S-Ribosyl-L-homocysteine → L-homocysteine + D-ribose  (cytosol)

6. S-ribosylhomocysteine cleavage enzyme (RHCCE), EC 4.4.1.21
   S-Ribosyl-L-homocysteine → 4,5-dihydroxy-2,3-pentanedione + L-homocysteine  (cytosol)

7. 3-Mercaptolactate:NAD+ Oxidoreductase (MCLOR)
   3-Mercaptolactate + NAD+ ⇌ H+ + 3-mercaptopyruvate + NADH  (cytosol)
   Genes: g.2008.peg.883 or g.2008.peg.138

8. Methionine Adenosyltransferase (METAT), EC 2.5.1.6
   ATP + H2O + L-methionine → S-Adenosyl-L-methionine + phosphate + Diphosphate  (cytosol)
   Genes: g.2008.peg.503

9. L-Serine Ammonia-Lyase Ec:4.3.1.17 (r0060)
   L-serine → Ammonium + pyruvate  (cytosol)
   Genes: g.2008.peg.689 and g.2008.peg.617

Genes: g.2008.peg.745, g.2008.peg.545, g.2008.peg.883, g.2008.peg.138, g.2008.peg.503, g.2008.peg.689, g.2008.peg.617